# RNA degradation - Methylomonas sp. EFPC1
KEGG pathway meep03018
Organism: Methylomonas sp. EFPC1 (Prokaryotes > Bacteria > other Gammaproteobacteria > Methylomonas)
Projected from a reference pathway through KEGG orthologs, so not all of it need apply to this organism.
Only part of this genome's gene assignments is listed here.
Class: Genetic Information Processing > Folding, sorting and degradation

The correct processing, quality control and turnover of cellular RNA molecules are critical to many aspects in the expression of genetic information. In eukaryotes, two major pathways of mRNA decay exist and both pathways are initiated by poly(A) shortening of the mRNA. In the 5' to 3' pathway, this is followed by decapping which then permits the 5' to 3' exonucleolytic degradation of transcripts. In the 3' to 5' pathway, the exosome, a large multisubunit complex, plays a key role. The exosome exists in archaeal cells, too. In bacteria, endoribonuclease E, a key enzyme involved in RNA decay and processing, organizes a protein complex called degradosome. RNase E or R interacts with the phosphate-dependent exoribonuclease polynucleotide phosphorylase, DEAD-box helicases, and additional factors in the RNA-degrading complex.

Genes
- ppk1 (JWZ98_11545): polyphosphate kinase [K00937; EC 2.7.4.1]
- pnp (JWZ98_07485): polyribonucleotide nucleotidyltransferase [K00962; EC 2.7.7.8]
- pcnB (JWZ98_00915): poly(A) polymerase [K00970; EC 2.7.7.19]
- eno (JWZ98_05230): enolase 1/2/3 [K01689; EC 4.2.1.11]
- rho (JWZ98_22035): transcription termination factor Rho [K03628]
- hfq (JWZ98_07175): host factor-I protein [K03666]
- rhlB (JWZ98_22045): ATP-dependent RNA helicase RhlB [K03732; EC 5.6.2.7]
- groL (JWZ98_02865): chaperonin GroEL [K04077; EC 5.6.1.7]
- groEL (JWZ98_21595): chaperonin GroEL [K04077; EC 5.6.1.7]
- JWZ98_09855: DEAD/DEAH box helicase [K05592; EC 5.6.2.7]
- JWZ98_16535: DEAD/DEAH box helicase [K11927; EC 5.6.2.7]
- rnr (JWZ98_14385): ribonuclease R [K12573; EC 3.1.13.1]
- ppk2 (JWZ98_07985): polyphosphate kinase [K22468; EC 2.7.4.34]
